Transport, extracellular in Peptostreptococcus stomatis DSM 17678
Subsystem of Peptostreptococcus_stomatis_DSM_17678 (opencobra/cobratoolbox), a genome-scale metabolic model of Peptostreptococcus stomatis DSM 17678. It holds 142 reactions and 49 genes.

- 1,2-Diacyl-sn-glycerol (dioctadecanoyl, n-C18:0) [extracellular space] => 1,2-Diacyl-sn-glycerol (dioctadecanoyl, n-C18:0) [cytosol]. 1,2 diacylglycerol transport (extracellular to cytoplasm, n-C18:0), no gene assigned.
- H2O [cytosol] + 2-Demethylmenaquinone 8 [extracellular space] + ATP [cytosol] => H+ [cytosol] + 2-Demethylmenaquinone 8 [cytosol] + ADP [cytosol] + phosphate [cytosol]. 2-Demethylmenaquinone 8 uptake via ABC transporter, no gene assigned.
- H+ [extracellular space] + 2-Oxobutanoate [extracellular space] <=> H+ [cytosol] + 2-Oxobutanoate [cytosol]. 2-Oxobutanoate transport via proton symport, reversible, no gene assigned.
- acetaldehyde [extracellular space] <=> acetaldehyde [cytosol]. acetaldehyde reversible transport, no gene assigned.
- N-acetyl-D-glucosamine [extracellular space] + Phosphoenolpyruvate [cytosol] => N-acetyl-D-glucosamine 6-phosphate(2-) [cytosol] + pyruvate [cytosol]. N-Acetyl-D-glucosamine transport via PEP:Pyr PTS, encoded by g.2602.peg.1391 and unknown genes.
- acetate [extracellular space] <=> acetate [cytosol]. acetate transporter, no gene assigned.
- H+ [extracellular space] + Adenine [extracellular space] <=> H+ [cytosol] + Adenine [cytosol]. adenine transport in via proton symport, reversible, no gene assigned.
- H2O [cytosol] + ATP [cytosol] + L-alanyl-L-aspartate [extracellular space] => H+ [cytosol] + ADP [cytosol] + phosphate [cytosol] + L-alanyl-L-aspartate [cytosol]. L-alanyl-L-aspartate transport via ABC system, encoded by g.2602.peg.1825.
- H2O [cytosol] + ATP [cytosol] + L-alanyl-L-glutamine [extracellular space] => H+ [cytosol] + ADP [cytosol] + phosphate [cytosol] + L-alanyl-L-glutamine [cytosol]. L-alanyl-L-glutamine transport via ABC system, encoded by g.2602.peg.1825.
- H2O [cytosol] + ATP [cytosol] + L-alanyl-L-glutamate [extracellular space] => H+ [cytosol] + ADP [cytosol] + phosphate [cytosol] + L-alanyl-L-glutamate [cytosol]. L-alanyl-L-glutamate transport via ABC system, encoded by g.2602.peg.1825.
- H2O [cytosol] + ATP [cytosol] + L-alanylglycine [extracellular space] => H+ [cytosol] + ADP [cytosol] + phosphate [cytosol] + L-alanylglycine [cytosol]. L-alanylglycine transport via ABC system, encoded by g.2602.peg.1825.
- H2O [cytosol] + ATP [cytosol] + L-alanyl-L-histidine [extracellular space] => H+ [cytosol] + ADP [cytosol] + phosphate [cytosol] + L-alanyl-L-histidine [cytosol]. L-alanyl-L-histidine transport via ABC system, encoded by g.2602.peg.1825.
- H2O [cytosol] + ATP [cytosol] + L-alanyl-L-leucine [extracellular space] => H+ [cytosol] + ADP [cytosol] + phosphate [cytosol] + L-alanyl-L-leucine [cytosol]. L-alanyl-L-leucine transport via ABC system, encoded by g.2602.peg.1825.
- H2O [cytosol] + ATP [cytosol] + L-alanyl-L-threonine [extracellular space] => H+ [cytosol] + ADP [cytosol] + phosphate [cytosol] + L-alanyl-L-threonine [cytosol]. L-alanyl-L-threonine transport via ABC system, encoded by g.2602.peg.1825.
- H+ [extracellular space] + L-alanine [extracellular space] <=> H+ [cytosol] + L-alanine [cytosol]. L-alanine reversible transport via proton symport, no gene assigned.
- H+ [extracellular space] + AMP [extracellular space] <=> H+ [cytosol] + AMP [cytosol]. AMP transport in/out via proton symport, no gene assigned.
- Phosphoenolpyruvate [cytosol] + Arbutin [extracellular space] => pyruvate [cytosol] + Arbutin 6-phosphate [cytosol]. arbutin transport via PEP:Pyr PTS, encoded by unknown genes and g.2602.peg.1391.
- H2O [cytosol] + ATP [cytosol] + L-arabinose [extracellular space] => H+ [cytosol] + ADP [cytosol] + phosphate [cytosol] + L-arabinose [cytosol]. L-arabinose transport via ABC system (EC 3.6.3.17), encoded by (g.2602.peg.1455 and g.2602.peg.1602 and g.2602.peg.1766) or g.2602.peg.1324.
- H+ [extracellular space] + L-asparagine [extracellular space] <=> H+ [cytosol] + L-asparagine [cytosol]. L-asparagine reversible transport via proton symport, no gene assigned.
- H+ [extracellular space] + L-aspartate(1-) [extracellular space] <=> H+ [cytosol] + L-aspartate(1-) [cytosol]. L-aspartate reversible transport via proton symport, no gene assigned.
- H2O [cytosol] + ATP [cytosol] + Biotin [extracellular space] => H+ [cytosol] + ADP [cytosol] + phosphate [cytosol] + Biotin [cytosol]. Biotin transport via ABC system, encoded by g.2602.peg.495.
- H2O [cytosol] + ATP [cytosol] + butanesulfonate [extracellular space] => H+ [cytosol] + ADP [cytosol] + phosphate [cytosol] + butanesulfonate [cytosol]. butanesulfonate transport via ABC system, encoded by g.2602.peg.435 and g.2602.peg.199 and unknown gene.
- H+ [extracellular space] + butyrate [extracellular space] <=> H+ [cytosol] + butyrate [cytosol]. Butyrate transport via proton symport, reversible, no gene assigned.
- H+ [cytosol] + calcium(2+) [extracellular space] => H+ [extracellular space] + calcium(2+) [cytosol]. Calcium transport via proton antiport, irreversible, encoded by unknown gene.
- H2O [cytosol] + ATP [cytosol] + Cadmium [cytosol] => H+ [cytosol] + ADP [cytosol] + phosphate [cytosol] + Cadmium [extracellular space]. cadmium transport out via ABC system (EC 3.6.3.3, 3.6.3.46), encoded by g.2602.peg.734 or g.2602.peg.829.
- H2O [cytosol] + ATP [cytosol] + L-cysteinylglycine [extracellular space] => H+ [cytosol] + ADP [cytosol] + phosphate [cytosol] + L-cysteinylglycine [cytosol]. L-cysteinylglycine transport via ABC system, encoded by g.2602.peg.1825.
- H2O [cytosol] + ATP [cytosol] + Choline [extracellular space] => H+ [cytosol] + ADP [cytosol] + phosphate [cytosol] + Choline [cytosol]. choline transport via ABC system, encoded by g.2602.peg.1709 and g.2602.peg.1779 and g.2602.peg.1244 and unknown gene.
- H2O [cytosol] + ATP [cytosol] + Choline sulfate [extracellular space] => H+ [cytosol] + ADP [cytosol] + phosphate [cytosol] + Choline sulfate [cytosol]. Choline ABC transport, encoded by unknown gene and g.2602.peg.1244 and g.2602.peg.1779 and g.2602.peg.1709.
- CO2 [extracellular space] <=> CO2 [cytosol]. CO2 transporter via diffusion, encoded by unknown gene.
- H2O [cytosol] + ATP [cytosol] + L-Carnitine [extracellular space] => H+ [cytosol] + ADP [cytosol] + phosphate [cytosol] + L-Carnitine [cytosol]. L-carnitine transport via ABC system, encoded by g.2602.peg.1709 and g.2602.peg.1779 and unknown gene and g.2602.peg.1244.
- H+ [extracellular space] + cytosine [extracellular space] <=> H+ [cytosol] + cytosine [cytosol]. cytosine transport inout via proton symporter, no gene assigned.
- H+ [extracellular space] + L-cysteine [extracellular space] <=> H+ [cytosol] + L-cysteine [cytosol]. L-cysteine reversible transport via proton symport, no gene assigned.
- H+ [extracellular space] + Cytidine [extracellular space] <=> H+ [cytosol] + Cytidine [cytosol]. cytidine transport in via proton symport, reversible, no gene assigned.
- H2O [cytosol] + ATP [cytosol] + Co2+ [extracellular space] => H+ [cytosol] + ADP [cytosol] + phosphate [cytosol] + Co2+ [cytosol]. Cobalt transport via ABC system, no gene assigned.
- H+ [extracellular space] + 2-deoxyadenosine [extracellular space] <=> H+ [cytosol] + 2-deoxyadenosine [cytosol]. deoxyadenosine transport in via proton symport reversible, no gene assigned.
- H2O [cytosol] + ATP [cytosol] + meso-2,6-Diaminoheptanedioate [extracellular space] => H+ [cytosol] + ADP [cytosol] + phosphate [cytosol] + meso-2,6-Diaminoheptanedioate [cytosol]. M-diaminopimelic acid ABC transport, encoded by unknown gene.
- H+ [extracellular space] + Deoxycytidine [extracellular space] <=> H+ [cytosol] + Deoxycytidine [cytosol]. deoxycytidine transport in via proton symport reversible, no gene assigned.
- H+ [extracellular space] + Deoxyguanosine [extracellular space] <=> H+ [cytosol] + Deoxyguanosine [cytosol]. Deoxyguanosine transport via proton symport reversible, no gene assigned.
- H+ [extracellular space] + (R)-lactate [extracellular space] <=> H+ [cytosol] + (R)-lactate [cytosol]. D-lactate transport via proton symport, no gene assigned.
- H2O [cytosol] + ATP [cytosol] + ethanesulfonate [extracellular space] => H+ [cytosol] + ADP [cytosol] + phosphate [cytosol] + ethanesulfonate [cytosol]. ethanesulfonate transport via ABC system, encoded by g.2602.peg.199 and unknown gene and g.2602.peg.435.
- H2O [cytosol] + ATP [cytosol] + Fe2+ [extracellular space] => H+ [cytosol] + ADP [cytosol] + phosphate [cytosol] + Fe2+ [cytosol]. iron (II) transport via ABC system, encoded by g.2602.peg.571 or g.2602.peg.1457.
- H2O [cytosol] + ATP [cytosol] + Fe3+ [extracellular space] => H+ [cytosol] + ADP [cytosol] + phosphate [cytosol] + Fe3+ [cytosol]. iron (III) transport via ABC system (EC 3.6.3.30), encoded by unknown gene.
- H+ [extracellular space] + Folate [extracellular space] <=> H+ [cytosol] + Folate [cytosol]. Folate transport via proton simport, encoded by unknown gene.
- H+ [extracellular space] + Formate [extracellular space] <=> H+ [cytosol] + Formate [cytosol]. formate transport in via proton symport, encoded by g.2602.peg.277.
- Phosphoenolpyruvate [cytosol] + D-Fructose [extracellular space] => pyruvate [cytosol] + D-Fructose 1-phosphate [cytosol]. D-fructose transport via PEP:Pyr PTS, encoded by g.2602.peg.1045 and g.2602.peg.1045 and unknown gene and g.2602.peg.1391 and g.2602.peg.1045.
- Phosphoenolpyruvate [cytosol] + galactitol [extracellular space] => pyruvate [cytosol] + Galactitol 1-phosphate [cytosol]. Galactitol transport via PEP:Pyr PTS, encoded by unknown genes and g.2602.peg.1391 and unknown genes.
- Phosphoenolpyruvate [cytosol] + D-Glucosamine [extracellular space] => pyruvate [cytosol] + D-Glucosamine 6-phosphate [cytosol]. D-glucosamine transport via PEP:Pyr PTS, encoded by unknown gene and g.2602.peg.1391.
- glycolaldehyde [extracellular space] <=> glycolaldehyde [cytosol]. Glycoaldehydye reversible transport, no gene assigned.
- H2O [cytosol] + ATP [cytosol] + D-glucose [extracellular space] => H+ [cytosol] + ADP [cytosol] + phosphate [cytosol] + D-glucose [cytosol]. D-glucose transport via ABC system (EC 3.6.3.17), encoded by (g.2602.peg.1455 and g.2602.peg.1766 and g.2602.peg.1602) or g.2602.peg.1324.
- Phosphoenolpyruvate [cytosol] + D-glucose [extracellular space] => pyruvate [cytosol] + D-Glucose 6-phosphate [cytosol]. D-glucose transport via PEP:Pyr PTS, encoded by (g.2602.peg.1209 and g.2602.peg.1209 and g.2602.peg.1209) or (unknown gene and g.2602.peg.1209 and g.2602.peg.1391 and g.2602.peg.1209 and g.2602.peg.1209).
- H+ [extracellular space] + L-glutamine [extracellular space] <=> H+ [cytosol] + L-glutamine [cytosol]. L-glutamine reversible transport via proton symport, no gene assigned.
- H+ [extracellular space] + L-glutamate(1-) [extracellular space] <=> H+ [cytosol] + L-glutamate(1-) [cytosol]. L-glutamate transport via proton symport, reversible, encoded by g.2602.peg.154 or g.2602.peg.473.
- H2O [cytosol] + ATP [cytosol] + Glycyl-L-asparagine [extracellular space] => H+ [cytosol] + ADP [cytosol] + phosphate [cytosol] + Glycyl-L-asparagine [cytosol]. Glycyl-L-asparagine transport via ABC system, encoded by g.2602.peg.1825.
- H2O [cytosol] + ATP [cytosol] + Glycyl-L-aspartate [extracellular space] => H+ [cytosol] + ADP [cytosol] + phosphate [cytosol] + Glycyl-L-aspartate [cytosol]. Glycyl-L-aspartate transport via ABC system, encoded by g.2602.peg.1825.
- H2O [cytosol] + ATP [cytosol] + glycine betaine [extracellular space] => H+ [cytosol] + ADP [cytosol] + phosphate [cytosol] + glycine betaine [cytosol]. Glycine betaine transport via ABC system, encoded by g.2602.peg.878.
- H2O [cytosol] + ATP [cytosol] + Gly-Cys [extracellular space] => H+ [cytosol] + ADP [cytosol] + phosphate [cytosol] + Gly-Cys [cytosol]. Gly-Cys ABC transporter, encoded by g.2602.peg.1825.
- Glycerol [cytosol] <=> Glycerol [extracellular space]. glycerol transport via channel, no gene assigned.
- H2O [cytosol] + ATP [cytosol] + Glycyl-L-glutamine [extracellular space] => H+ [cytosol] + ADP [cytosol] + phosphate [cytosol] + Glycyl-L-glutamine [cytosol]. Glycyl-L-glutamine transport via ABC system, encoded by g.2602.peg.1825.
- H2O [cytosol] + ATP [cytosol] + Glycyl-L-glutamate [extracellular space] => H+ [cytosol] + ADP [cytosol] + phosphate [cytosol] + Glycyl-L-glutamate [cytosol]. Glycyl-L-glutamate transport via ABC system, encoded by g.2602.peg.1825.
- H+ [extracellular space] + Glycylleucine [extracellular space] => H+ [cytosol] + Glycylleucine [cytosol]. transport of Glycylleucine by the apical PEPT1 amino acid transporters across the brush border cells of the enterocytes of the intestine and renal cells, encoded by g.2602.peg.1825.
- H2O [cytosol] + ATP [cytosol] + Glycyl-L-methionine [extracellular space] => H+ [cytosol] + ADP [cytosol] + phosphate [cytosol] + Glycyl-L-methionine [cytosol]. Glycyl-L-methionine transport via ABC system, encoded by g.2602.peg.1825.
- H2O [cytosol] + ATP [cytosol] + Glycylphenylalanine [extracellular space] => H+ [cytosol] + ADP [cytosol] + phosphate [cytosol] + Glycylphenylalanine [cytosol]. Glycyl-L-phenylalanine transport via ABC system, encoded by g.2602.peg.1825.
- H2O [cytosol] + ATP [cytosol] + Glycylproline [extracellular space] => H+ [cytosol] + ADP [cytosol] + phosphate [cytosol] + Glycylproline [cytosol]. Glycyl-L-proline transport via ABC system, encoded by g.2602.peg.1825.
- H2O [cytosol] + ATP [cytosol] + Glycyl-L-tyrosine [extracellular space] => H+ [cytosol] + ADP [cytosol] + phosphate [cytosol] + Glycyl-L-tyrosine [cytosol]. Glycyl-L-tyrosine transport via ABC system, encoded by g.2602.peg.1825.
- Glycine [extracellular space] + Sodium [extracellular space] <=> Glycine [cytosol] + Sodium [cytosol]. glycine reversible transport via sodium symport, encoded by g.2602.peg.1530.
- Guanine [extracellular space] <=> Guanine [cytosol]. Guanine transport, no gene assigned.
- H+ [extracellular space] + Guanine [extracellular space] => H+ [cytosol] + Guanine [cytosol]. guanine transport in via proton symport, no gene assigned.
- H2O [extracellular space] <=> H2O [cytosol]. H2O transport via diffusion, encoded by unknown gene.
- H2O [cytosol] + ATP [cytosol] + Protoheme [extracellular space] => H+ [cytosol] + ADP [cytosol] + phosphate [cytosol] + Protoheme [cytosol]. Heme transport via ABC system (EC 3.6.3.41), encoded by unknown gene.
- H2O [cytosol] + ATP [cytosol] + hexanesulfonate [extracellular space] => H+ [cytosol] + ADP [cytosol] + phosphate [cytosol] + hexanesulfonate [cytosol]. hexanesulfonate transport via ABC system, encoded by g.2602.peg.435 and unknown gene and g.2602.peg.199.
- H2O [cytosol] + ATP [cytosol] + Hg2+ [cytosol] => H+ [cytosol] + ADP [cytosol] + phosphate [cytosol] + Hg2+ [extracellular space]. Mercury (Hg+2) ABC transporter, encoded by g.2602.peg.734 or g.2602.peg.829.
- H+ [extracellular space] + L-histidine [extracellular space] <=> H+ [cytosol] + L-histidine [cytosol]. L-histidine reversible transport via proton symport, no gene assigned.
- Hypoxanthine [extracellular space] => Hypoxanthine [cytosol]. Hypoxanthine transport irreversible, encoded by g.2602.peg.1342.
- H+ [extracellular space] + L-isoleucine [extracellular space] <=> H+ [cytosol] + L-isoleucine [cytosol]. L-isoleucine reversible transport via proton symport, encoded by g.2602.peg.231 or g.2602.peg.1809 or g.2602.peg.1377 or g.2602.peg.476 or g.2602.peg.1550.
- H2O [cytosol] + ATP [cytosol] + Isethionic acid [extracellular space] => H+ [cytosol] + ADP [cytosol] + phosphate [cytosol] + Isethionic acid [cytosol]. isethionate transport via ABC system, encoded by unknown gene and g.2602.peg.199 and g.2602.peg.435.
- H+ [extracellular space] + Isobutyrate, 2-Methylpropanoate [extracellular space] <=> H+ [cytosol] + Isobutyrate, 2-Methylpropanoate [cytosol]. Isobutyrate transport via proton symport, no gene assigned.
- H+ [extracellular space] + Isocaproate [extracellular space] <=> H+ [cytosol] + Isocaproate [cytosol]. Isocaproate transport via proton symport, no gene assigned.
- H+ [extracellular space] + Isovalerate, 3-Methylbutanoate [extracellular space] <=> H+ [cytosol] + Isovalerate, 3-Methylbutanoate [cytosol]. Isovalerate transport via proton symport, no gene assigned.
- H+ [extracellular space] + potassium [cytosol] <=> H+ [cytosol] + potassium [extracellular space]. potassium proton antiporter, encoded by g.2602.peg.498 or g.2602.peg.321 or (g.2602.peg.792 or g.2602.peg.643).
- H2O [cytosol] + ATP [cytosol] + L-cysteate(1-) [extracellular space] => H+ [cytosol] + ADP [cytosol] + phosphate [cytosol] + L-cysteate(1-) [cytosol]. L-cysteate transport via ABC system, encoded by g.2602.peg.435 and unknown gene and g.2602.peg.199.
- H+ [extracellular space] + L-leucine [extracellular space] <=> H+ [cytosol] + L-leucine [cytosol]. L-leucine reversible transport via proton symport, encoded by g.2602.peg.231 or g.2602.peg.1809 or g.2602.peg.1377 or g.2602.peg.476 or g.2602.peg.1550.
- H+ [extracellular space] + L-lysinium(1+) [extracellular space] <=> H+ [cytosol] + L-lysinium(1+) [cytosol]. L-lysine reversible transport via proton symport, no gene assigned.
- H2O [cytosol] + ATP [cytosol] + Maltose [extracellular space] => H+ [cytosol] + ADP [cytosol] + phosphate [cytosol] + Maltose [cytosol]. maltose transport via ABC system (EC 3.6.3.19), encoded by (g.2602.peg.1602 and g.2602.peg.1766 and g.2602.peg.1455) or g.2602.peg.1324.
- Phosphoenolpyruvate [cytosol] + Maltose [extracellular space] => pyruvate [cytosol] + Maltose 6-phosphate [cytosol]. maltose transport via PEP:Pyr PTS, encoded by unknown gene and g.2602.peg.1391 and unknown genes.
- Phosphoenolpyruvate [cytosol] + D-Mannose [extracellular space] => pyruvate [cytosol] + D-Mannose 6-phosphate [cytosol]. D-mannose transport via PEP:Pyr PTS, encoded by unknown genes and g.2602.peg.1391 and unknown gene.
- H2O [cytosol] + ATP [cytosol] + L-methionyl-L-alanine [extracellular space] => H+ [cytosol] + ADP [cytosol] + phosphate [cytosol] + L-methionyl-L-alanine [cytosol]. L-methionyl-L-alanine transport via ABC system, encoded by g.2602.peg.1825.
- H2O [cytosol] + ATP [cytosol] + D-Methionine [extracellular space] => H+ [cytosol] + ADP [cytosol] + phosphate [cytosol] + D-Methionine [cytosol]. D-methionine transport via ABC system, encoded by unknown gene and g.2602.peg.832 and g.2602.peg.550.
- H2O [cytosol] + ATP [cytosol] + L-Methionine Sulfoxide [extracellular space] => H+ [cytosol] + ADP [cytosol] + phosphate [cytosol] + L-Methionine Sulfoxide [cytosol]. L-methionine S-oxide transport via ABC system, encoded by unknown gene and g.2602.peg.550 and g.2602.peg.832.
- Reduced thioredoxin + L-Methionine Sulfoxide <=> H2O + Oxidized thioredoxin + L-methionine in the cytosol. L-methionine-S-oxide reductase, reversible, encoded by g.2602.peg.103.
- H+ [extracellular space] + L-methionine [extracellular space] <=> H+ [cytosol] + L-methionine [cytosol]. L-methionine reversible transport via proton symport, no gene assigned.
- H2O [cytosol] + ATP [cytosol] + L-methionine-R-sulfoxide [extracellular space] => H+ [cytosol] + ADP [cytosol] + phosphate [cytosol] + L-methionine-R-sulfoxide [cytosol]. L-methionine R-oxide transport via ABC system, encoded by g.2602.peg.832 and g.2602.peg.550 and unknown gene.
- H2O [cytosol] + ATP [cytosol] + L-methionine [extracellular space] => H+ [cytosol] + ADP [cytosol] + phosphate [cytosol] + L-methionine [cytosol]. L-methionine transport via ABC system, encoded by unknown gene and g.2602.peg.550 and g.2602.peg.832.
- Menaquinone 8 [cytosol] <=> Menaquinone 8 [extracellular space]. Menaquinone secretion/ uptake (menaquinone 8), no gene assigned.
- Phosphoenolpyruvate [cytosol] + D-Mannitol [extracellular space] => pyruvate [cytosol] + D-Mannitol 1-phosphate [cytosol]. mannitol transport via PEP:Pyr PTS, encoded by g.2602.peg.1391 and unknown genes.
- H+ [extracellular space] + Mn2+ [extracellular space] => H+ [cytosol] + Mn2+ [cytosol]. manganese transport in via proton symport, encoded by unknown gene.
- H2O [cytosol] + ATP [cytosol] + 3-(n-Morpholino)Propanesulfonic Acid [extracellular space] => H+ [cytosol] + ADP [cytosol] + phosphate [cytosol] + 3-(n-Morpholino)Propanesulfonic Acid [cytosol]. MOPS transport via ABC system, encoded by unknown gene and g.2602.peg.199 and g.2602.peg.435.
- H2O [cytosol] + ATP [cytosol] + methanesulfonate [extracellular space] => H+ [cytosol] + ADP [cytosol] + phosphate [cytosol] + methanesulfonate [cytosol]. methanesulfonate transport via ABC system (periplasm), encoded by g.2602.peg.435 and g.2602.peg.199 and unknown gene.
- H+ [cytosol] + Nicotinate [cytosol] <=> H+ [extracellular space] + Nicotinate [extracellular space]. Nicotinic acid transport by proton symport reversible, no gene assigned.
- H+ [extracellular space] + Sodium [cytosol] <=> H+ [cytosol] + Sodium [extracellular space]. sodium proton antiporter (H:NA is 1:1), encoded by (g.2602.peg.470 or g.2602.peg.1718) or ((g.2602.peg.1718 or g.2602.peg.470) and unknown gene).
- Ammonium [extracellular space] <=> Ammonium [cytosol]. NH4tb, no gene assigned.
- H2O [cytosol] + ATP [cytosol] + Nitrate [extracellular space] => H+ [cytosol] + ADP [cytosol] + phosphate [cytosol] + Nitrate [cytosol]. nitrate transport via ABC system, encoded by g.2602.peg.833.
- O2 [extracellular space] <=> O2 [cytosol]. o2 transport (diffusion), encoded by unknown gene.
- H+ [extracellular space] + Ornithine [extracellular space] <=> H+ [cytosol] + Ornithine [cytosol]. orntithine reversible transport in via proton symport, no gene assigned.
- H2O [cytosol] + ATP [cytosol] + Lead [cytosol] => H+ [cytosol] + ADP [cytosol] + phosphate [cytosol] + Lead [extracellular space]. Lead (Pb+2) ABC transporter, encoded by g.2602.peg.829 or g.2602.peg.734.
- H+ [extracellular space] + L-phenylalanine [extracellular space] <=> H+ [cytosol] + L-phenylalanine [cytosol]. L-phenylalanine reversible transport via proton symport, no gene assigned.
- H2O [cytosol] + ATP [cytosol] + phosphate [extracellular space] => H+ [cytosol] + ADP [cytosol] + 2 phosphate [cytosol]. phosphate transport via ABC system (EC 3.6.3.27), no gene assigned.
- 3 Sodium [extracellular space] + phosphate [extracellular space] <=> phosphate [cytosol] + 3 Sodium [cytosol]. phosphate transport in/out via three Na+ symporter, encoded by g.2602.peg.311.
- H2O [cytosol] + ATP [cytosol] + (R)-Pantothenate [extracellular space] => H+ [cytosol] + ADP [cytosol] + phosphate [cytosol] + (R)-Pantothenate [cytosol]. Pantothenate transport via ECF transporter, no gene assigned.
- propionate [cytosol] => propionate [extracellular space]. propionate transporter, irreversible, no gene assigned.
- H2O [cytosol] + ATP [cytosol] + L-proline [extracellular space] => H+ [cytosol] + ADP [cytosol] + phosphate [cytosol] + L-proline [cytosol]. L-proline transport via ABC system, encoded by g.2602.peg.878.
- H2O [cytosol] + ATP [cytosol] + Putrescine [extracellular space] => H+ [cytosol] + ADP [cytosol] + phosphate [cytosol] + Putrescine [cytosol]. Putrescine-ABC transport (EC 3.6.3.31), encoded by unknown genes and g.2602.peg.594 and g.2602.peg.970 and g.2602.peg.405 and g.2602.peg.589 and unknown gene.
- H2O [cytosol] + ATP [cytosol] + Pyridoxamine [extracellular space] => H+ [cytosol] + ADP [cytosol] + phosphate [cytosol] + Pyridoxamine [cytosol]. Pyridoxamine transport via ECF transporter, no gene assigned.
- H2O [cytosol] + ATP [cytosol] + Pyridoxine [extracellular space] => H+ [cytosol] + ADP [cytosol] + phosphate [cytosol] + Pyridoxine [cytosol]. Pyridoxine transport via ECF transporter, no gene assigned.
- H2O [cytosol] + ATP [cytosol] + Pyridoxal [extracellular space] => H+ [cytosol] + ADP [cytosol] + phosphate [cytosol] + Pyridoxal [cytosol]. Pyridoxal transport via ECF transporter, no gene assigned.
- H2O [cytosol] + ATP [cytosol] + Ubiquinone-8 [extracellular space] => H+ [cytosol] + ADP [cytosol] + phosphate [cytosol] + Ubiquinone-8 [cytosol]. Ubiquinone-8 uptake via ABC transporter, no gene assigned.
- H+ [extracellular space] + Riboflavin [extracellular space] <=> H+ [cytosol] + Riboflavin [cytosol]. riboflavin transport in via proton symport reversible, encoded by g.2602.peg.1777.
- Phosphoenolpyruvate [cytosol] + Salicin [extracellular space] => pyruvate [cytosol] + Salicin 6-phosphate [cytosol]. salicin transport via PEP:Pyr PTS, encoded by unknown genes and g.2602.peg.1391 and unknown genes.
- Phosphoenolpyruvate [cytosol] + D-glucitol [extracellular space] => pyruvate [cytosol] + D-Sorbitol 6-phosphate [cytosol]. D sorbitol transport via PEPPyr PTS, encoded by g.2602.peg.1391 and unknown genes.
- H+ [extracellular space] + L-serine [extracellular space] <=> H+ [cytosol] + L-serine [cytosol]. L-serine reversible transport via proton symport, no gene assigned.
- H2O [cytosol] + ATP [cytosol] + Siroheme [extracellular space] => H+ [cytosol] + ADP [cytosol] + phosphate [cytosol] + Siroheme [cytosol]. Siroheme transport via ABC system, no gene assigned.
- H+ [extracellular space] + sulfate [extracellular space] <=> H+ [cytosol] + sulfate [cytosol]. sulfate transport in via proton symport, encoded by unknown gene.
- H2O [cytosol] + ATP [cytosol] + Spermidine [extracellular space] => H+ [cytosol] + ADP [cytosol] + phosphate [cytosol] + Spermidine [cytosol]. spermidine transport via ABC system (EC 3.6.3.31), encoded by unknown gene and g.2602.peg.405 and g.2602.peg.970 and g.2602.peg.589 and g.2602.peg.594 and unknown genes.
- H+ [extracellular space] + Succinate [extracellular space] <=> H+ [cytosol] + Succinate [cytosol]. succinate transport via proton symport, no gene assigned.
- Phosphoenolpyruvate [cytosol] + Sucrose [extracellular space] => pyruvate [cytosol] + Sucrose 6-phosphate [cytosol]. sucrose transport via PEP:Pyr PTS, encoded by g.2602.peg.1391 and unknown genes.
- H2O [cytosol] + ATP [cytosol] + sulfoacetate [extracellular space] => H+ [cytosol] + ADP [cytosol] + phosphate [cytosol] + sulfoacetate [cytosol]. sulfoacetate transport via ABC system, encoded by g.2602.peg.199 and unknown gene and g.2602.peg.435.
- H2O [cytosol] + ATP [cytosol] + Taurine [extracellular space] => H+ [cytosol] + ADP [cytosol] + phosphate [cytosol] + Taurine [cytosol]. taurine transport via ABC system (EC 3.6.3.36), encoded by (g.2602.peg.199 and unknown gene and g.2602.peg.435) or g.2602.peg.833.
- H+ [extracellular space] + Thymidine [extracellular space] <=> H+ [cytosol] + Thymidine [cytosol]. thymidine transport in via proton symport reversible, no gene assigned.
- H+ [cytosol] + Thiamin [extracellular space] <=> H+ [extracellular space] + Thiamin [cytosol]. Thiamine transport in via proton  antiport, encoded by unknown gene.
- H+ [extracellular space] + L-threonine [extracellular space] <=> H+ [cytosol] + L-threonine [cytosol]. L-threonine reversible transport via proton symport, no gene assigned.
- Phosphoenolpyruvate [cytosol] + Trehalose [extracellular space] => pyruvate [cytosol] + alpha,alpha-Trehalose 6-phosphate [cytosol]. trehalose transport via PEP:Pyr PTS (EC 2.7.1.69), encoded by unknown genes and g.2602.peg.1391 and unknown gene.
- H+ [extracellular space] + L-tryptophan [extracellular space] <=> H+ [cytosol] + L-tryptophan [cytosol]. L-tryptophan reversible transport via proton symport, encoded by unknown gene.
- H+ [extracellular space] + L-tyrosine [extracellular space] <=> H+ [cytosol] + L-tyrosine [cytosol]. L-tyrosine reversible transport via proton symport, no gene assigned.
- H+ [extracellular space] + uracil [extracellular space] => H+ [cytosol] + uracil [cytosol]. uracil transport in via proton symport, no gene assigned.
- H+ [extracellular space] + Uridine [extracellular space] <=> H+ [cytosol] + Uridine [cytosol]. uridine transport in via proton symport reversible, no gene assigned.
- H+ [extracellular space] + L-valine [extracellular space] <=> H+ [cytosol] + L-valine [cytosol]. L-valine reversible transport via proton symport, encoded by g.2602.peg.1377 or g.2602.peg.1809 or g.2602.peg.231 or g.2602.peg.1550 or g.2602.peg.476.
- H2O [cytosol] + ATP [cytosol] + Zinc [extracellular space] => H+ [cytosol] + ADP [cytosol] + phosphate [cytosol] + Zinc [cytosol]. zinc transport via ABC system (EC 3.6.3.5), encoded by g.2602.peg.979 and g.2602.peg.973 and g.2602.peg.176.
- L-glutamate(1-) [extracellular space] + Sodium [extracellular space] => L-glutamate(1-) [cytosol] + Sodium [cytosol]. Major Facilitator(MFS) TCDB:2.A.18.6.3, encoded by g.2602.peg.473 or g.2602.peg.154.
- Chloride [extracellular space] <=> Chloride [cytosol]. Major Facilitator(MFS) TCDB:2.A.1.14.6, encoded by unknown gene.
- H2O [cytosol] + ATP [cytosol] + Cu2+ [extracellular space] => H+ [cytosol] + ADP [cytosol] + phosphate [cytosol] + Cu2+ [cytosol]. Copper transport via ABC system (EC 3.6.3.4), encoded by g.2602.peg.734 or g.2602.peg.829.
- H2O [cytosol] + ATP [cytosol] + Cu2+ [cytosol] => H+ [cytosol] + ADP [cytosol] + phosphate [cytosol] + Cu2+ [extracellular space]. Copper export via ATPase (EC 3.6.3, 3.6.3.4), encoded by g.2602.peg.829 or g.2602.peg.734.
- H2O [cytosol] + ATP [cytosol] + magnesium [extracellular space] => H+ [cytosol] + ADP [cytosol] + phosphate [cytosol] + magnesium [cytosol]. magnesium transport via ABC system (EC 3.6.3.2), encoded by unknown gene.
- magnesium [cytosol] <=> magnesium [extracellular space]. magnesium transport in/out via permease (no H+), encoded by g.2602.peg.1575.